One subsystem of 688246.3 (emmamglass/ProbioticsAndWomensHealth), a genome-scale metabolic model of Hallella multisaccharivorax DSM 17128: 6 reactions and 20 genes.
The model file names no subsystems; reactions are grouped by the subsystem or pathway that their identifiers have in BiGG, VMH, KEGG or MetaCyc, so a group may be only a fragment of its pathway.
The model names genes by KEGG entries, such as pdt:Prede_0791. These are probably homologs, not this organism's own genes.

1. R06099, EC 3.2.1.23
   LacCer + H2O <-> alpha-D-Galactose + Glucocerebroside  (cytosol)
   Genes: pdt:Prede_0791 or alus:STSP2_02529 or bsa:Bacsa_0882 or pmz:HMPREF0659_A7183 or lrs:PX52LOC_03356 or lacs:H4075_15315 or pdt:Prede_1157

2. D-galactosyl-N-acylsphingosine galactohydrolase, EC 3.2.1.46
   H2O + Cerebroside <-> Ceramide + alpha-D-Galactose  (cytosol)
   Genes: wfu:AXE80_06115

3. D-Glucosyl-N-acylsphingosine glucohydrolase, EC 3.2.1.45
   H2O + Glucocerebroside <-> Ceramide + ALPHA-D-GLUCOSE  (cytosol)
   Genes: sdj:NCTC13534_00557

4. Digalactosylceramide galactohydrolase, EC 3.2.1.22
   Digalactosylceramide + H2O <-> beta D-Galactose + Cerebroside  (cytosol)
   Genes: dys:G7050_00410 or mro:MROS_2611 or orh:Ornrh_1411 or bvs:BARVI_10620 or poc:NCTC13071_01506

5. Acylneuraminyl hydrolase, EC 3.2.1.18
   Cerebroside + 5-acetamido-3,5-dideoxy-D-glycero-beta-D-galacto-non-2-ulopyranosonate <-> GM4 + H2O  (cytosol)
   Genes: snw:BBN63_01630 or pmuc:ING2E5A_0835

6. Sulfatide sulfohydrolase, EC 3.1.6.1, 3.1.6.8
   Sulfatide + H2O <-> Sulfate + H+ + Cerebroside  (cytosol)
   Genes: psl:Psta_3724 or bzg:C4H11_08560 or nko:Niako_0189 or bcac:CGC64_04205

Subsystem: Sphingolipid metabolism